YH_bin_16_pep (JianfengLiu1/Biohydrogen_GEMs_iMeta): Transport, Outer Membrane
Organism: an organism or community that the file does not name
17 reactions.
The model file names no subsystems; reactions are grouped by the subsystem or pathway that their identifiers have in BiGG, VMH, KEGG or MetaCyc, so a group may be only a fragment of its pathway.

1. Co transport via diffusion (extracellular to periplasm) (COt_1)
   Carbon monoxide [extracellular space] <-> Carbon monoxide [periplasm]
   Genes: none (spontaneous)

Boundary reactions, extracellular space, both ways: Adenosine; L alaninylhistidine; L alaninylleucine; L alaninylthreonine; L alaninyltryptophan; Arsenate; L glycinylglutamine; L glycinylglutamate; Glycylglycine; L Glycinylmethionine; Glycylphenylalanine; L glycinylserine; L histidinylglycine; L histidinylhistidine; Leucylleucine.

Boundary reactions, periplasm, both ways: Flavin adenine dinucleotide oxidized.